One subsystem of Zm_model_april_27_anaerobic_GF_2026 (nnguyen3/Zmobilis-OptKnock), a genome-scale metabolic model of Zymomonas mobilis subsp. mobilis ZM4 = ATCC 31821: 19 reactions and 28 genes.

- N-Succinyl-LL-2,6-diaminoheptanedioate + H2O → LL-2,6-Diaminoheptanedioate + Succinate in the cytosol. Succinyl-diaminopimelate desuccinylase (EC 3.5.1.18), encoded by ZMO1_ZMO1632 or ZMO1_ZMO0312.
- LL-2,6-Diaminoheptanedioate ⇌ Meso-2,6-Diaminoheptanedioate in the cytosol. Diaminopimelate epimerase (EC 5.1.1.7), encoded by ZMO1_ZMO1072.
- H+ + Meso-2,6-Diaminoheptanedioate → L-Lysine + CO2 in the cytosol. Diaminopimelate decarboxylase (EC 4.1.1.20), encoded by ZMO1_ZMO1768.
- H+ + L-Lysine → 1,5-Diaminopentane + CO2 in the cytosol. Lysine decarboxylase (EC 4.1.1.18), encoded by ZMO1_ZMO1020.
- L-Homoserine + ATP → H+ + ADP + O-Phospho-L-homoserine in the cytosol. Homoserine kinase (EC 2.7.1.39), encoded by ZMO1_ZMO1600.
- H2O + O-Phospho-L-homoserine → L-Threonine + Phosphate in the cytosol. Threonine synthase (EC 4.2.3.1), encoded by ZMO1_ZMO1891.
- L-Threonine → Glycine + Acetaldehyde in the cytosol. Threonine aldolase (EC 4.1.2.48, 4.1.2.5), encoded by ZMO1_ZMO1201 or ZMO1_ZMO1347.
- 2-Oxoglutarate + N-Succinyl-LL-2,6-diaminoheptanedioate ⇌ L-Glutamate + N-Succinyl-2-L-amino-6-oxoheptanedioate in the cytosol. Succinyldiaminopimelate transaminase (EC 2.6.1.17), encoded by ZMO1_ZMO0408 or ZMO1_ZMO1382 or ZMO1_ZMO1918 or ZMO1_ZMO0408 or ZMO1_ZMO1382 or ZMO1_ZMO1918 or ZMO1_ZMO0408 or ZMO1_ZMO1382 or ZMO1_ZMO1918 or ZMO1_ZMO0408 or ZMO1_ZMO1382 or ZMO1_ZMO1918.
- L-Aspartate + ATP ⇌ ADP + 4-Phospho-L-aspartate in the cytosol. Aspartate kinase (EC 2.7.2.4), encoded by ZMO1_ZMO1653 and ZMO1_ZMO1494.
- L-Aspartate 4-semialdehyde + Phosphate + Nicotinamide adenine dinucleotide phosphate ⇌ H+ + Nicotinamide adenine dinucleotide phosphate - reduced + 4-Phospho-L-aspartate in the cytosol. Aspartate-semialdehyde dehydrogenase (EC 1.2.1.11), encoded by ZMO1_ZMO1407.
- L-Homoserine + Nicotinamide adenine dinucleotide phosphate ⇌ H+ + L-Aspartate 4-semialdehyde + Nicotinamide adenine dinucleotide phosphate - reduced in the cytosol. Homoserine dehydrogenase (NADPH) (EC 1.1.1.3), encoded by ZMO1_ZMO0483.
- L-Aspartate 4-semialdehyde + Pyruvate → H+ + 2 H2O + 2,3-Dihydrodipicolinate in the cytosol. Dihydrodipicolinate synthase, encoded by ZMO1_ZMO0720 and ZMO1_ZMO1853.
- H+ + Nicotinamide adenine dinucleotide phosphate - reduced + 2,3-Dihydrodipicolinate → Nicotinamide adenine dinucleotide phosphate + 2,3,4,5-Tetrahydrodipicolinate in the cytosol. Dihydrodipicolinate reductase (NADPH) (EC 1.3.1.26), encoded by ZMO1_ZMO0707.
- H2O + 2,3,4,5-Tetrahydrodipicolinate + Succinyl-CoA → N-Succinyl-2-L-amino-6-oxoheptanedioate + Coenzyme A in the cytosol. Tetrahydrodipicolinate succinylase (EC 2.3.1.117), encoded by ZMO1_ZMO0431.
- H2O + L-Threonine O-3-phosphate → L-Threonine + Phosphate in the periplasm. Phospho-L-threonine phosphatase (periplasmic) (EC 3.1.3), encoded by ZMO1_ZMO0086.
- L-Allo-threonine → Glycine + Acetaldehyde in the cytosol. L-allo-Threonine Aldolase, encoded by ZMO1_ZMO1201 or ZMO1_ZMO1347.
- Nicotinamide adenine dinucleotide phosphate + L-Allo-threonine ⇌ H+ + L-2-Amino-3-oxobutanoate + Nicotinamide adenine dinucleotide phosphate - reduced in the cytosol. L-allo-threonine dehydrogenase (EC 1.1.1.381), encoded by ZMO1_ZMO0226 or ZMO1_ZMO1576 or ZMO1_ZMO1578.
- H+ + L-2-Amino-3-oxobutanoate → Aminoacetone + CO2 in the cytosol. L-2-amino-3-oxobutanoate decarboxylation (spontaneous) (EC 1.1.1.381), encoded by ZMO1_ZMO1576 or ZMO1_ZMO1578 or ZMO1_ZMO1372 or ZMO1_ZMO0309 or ZMO1_ZMO0169.
- H+ + Aminoacetone + Nicotinamide adenine dinucleotide - reduced ⇌ Nicotinamide adenine dinucleotide + 1-Aminopropan-2-ol in the cytosol. Aminopropanol dehydrogenase reversible (EC 1.1.1.75, 2.3.1.37), encoded by ZMO1_ZMO1771.

Genes: ZMO1_ZMO1632, ZMO1_ZMO0312, ZMO1_ZMO1576, ZMO1_ZMO1578, ZMO1_ZMO1372, ZMO1_ZMO0309, ZMO1_ZMO0169, ZMO1_ZMO1072, ZMO1_ZMO0707, ZMO1_ZMO1600, ZMO1_ZMO0408, ZMO1_ZMO1382, ZMO1_ZMO1918, ZMO1_ZMO1891, ZMO1_ZMO0720, ZMO1_ZMO1853, ZMO1_ZMO1653, ZMO1_ZMO1494, ZMO1_ZMO1407, ZMO1_ZMO1768, ZMO1_ZMO0483, ZMO1_ZMO0086, ZMO1_ZMO1020, ZMO1_ZMO0431, ZMO1_ZMO1201, ZMO1_ZMO1347, ZMO1_ZMO0226, ZMO1_ZMO1771

Subsystem: Threonine and Lysine Metabolism